One subsystem of Gut microbiome atlas model msp_0198, a genome-scale metabolic model of Coprobacter secundus == Gabonia massiliensis (metagenomic species pangenome msp_0198): 28 reactions.
The model file names no subsystems; reactions are grouped by the subsystem or pathway that their identifiers have in BiGG, VMH, KEGG or MetaCyc, so a group may be only a fragment of its pathway.

1. L-Arginine amidinohydrolase, EC 3.5.3.1
   H2O + L-Arginine => Ornithine + Urea  (cytosol)

2. L-Ornithine carboxy-lyase, EC 4.1.1.17
   Ornithine + H+ => CO2 + Putrescine  (cytosol)

3. Acetyl-CoA:alkane-alpha,omega-diamine N-acetyltransferase, EC 2.3.1.57
   Acetyl-CoA + Putrescine => CoA + H+ + N-Acetylputrescine  (cytosol)

4. putrescine:2-oxoglutarate aminotransferase, EC 2.6.1.29, 2.6.1.82
   2-Oxoglutarate + Putrescine <=> L-Glutamate + 4-Aminobutanal  (cytosol)

5. ATP:L-glutamate 5-phosphotransferase, EC 2.7.2.11
   ATP + L-Glutamate + H+ <=> ADP + L-Glutamyl 5-phosphate  (cytosol)

6. L-Glutamate-5-semialdehyde:NADP+ 5-oxidoreductase (phosphorylationg), EC 1.2.1.41
   NADP + Phosphate + L-Glutamate5-semialdehyde <=> NADPH + L-Glutamyl 5-phosphate  (cytosol)

7. Acetyl-CoA:L-glutamate N-acetyltransferase, EC 2.3.1.1
   Acetyl-CoA + L-Glutamate => CoA + H+ + N-Acetyl-L-glutamate  (cytosol)

8. N2-Acetyl-L-ornithine:L-glutamate N-acetyltransferase, EC 2.3.1.35
   L-Glutamate + N-Acetylornithine <=> Ornithine + N-Acetyl-L-glutamate  (cytosol)

9. L-Ornithine ammonia-lyase(cyclizing), EC 4.3.1.12
   Ornithine => NH3 + H+ + L-Proline  (cytosol)

10. L-Proline:NAD+ 5-oxidoreductase, EC 1.5.1.2
   NAD + L-Proline <=> NADH + H+ + 1-Pyrroline-5-carboxylate  (cytosol)

11. L-Proline:NADP+ 5-oxidoreductase, EC 1.5.1.2
   NADP + L-Proline <=> NADPH + H+ + 1-Pyrroline-5-carboxylate  (cytosol)

12. ATP:N-acetyl-L-glutamate 5-phosphotransferase, EC 2.7.2.8
   ATP + H+ + N-Acetyl-L-glutamate <=> ADP + n-acetylglutamyl-phosphate  (cytosol)

13. N-Acetyl-L-glutamate-5-semialdehyde:NADP+ 5-oxidoreductase, EC 1.2.1.38
   NADP + Phosphate + 2-Acetamido-5-oxopentanoate <=> NADPH + n-acetylglutamyl-phosphate  (cytosol)

14. N2-Acetyl-L-ornithine:2-oxoglutarate aminotransferase, EC 2.6.1.11
   2-Oxoglutarate + N-Acetylornithine <=> L-Glutamate + 2-Acetamido-5-oxopentanoate  (cytosol)

15. 4-Aminobutyraldehyde:NAD+ oxidoreductase, EC 1.2.1.3
   H2O + NADP + 4-Aminobutanal => NADPH + 2 H+ + GABA  (cytosol)

16. alpha-Aminobutyryl histidine hydrolase, EC 3.4.13.3
   H2O + Homocarnosine <=> L-Histidine + GABA  (cytosol)

17. 4-aminobutanal:NAD+ 1-oxidoreductase, EC 1.2.1.19, 1.2.1.3
   H2O + NAD + 4-Aminobutanal => NADH + 2 H+ + GABA  (cytosol)

18. L-Arginine carboxy-lyase, EC 4.1.1.19
   L-Arginine + H+ => CO2 + Agmatine  (cytosol)

19. Agmatine amidinohydrolase, EC 3.5.3.11
   H2O + Agmatine => Urea + Putrescine  (cytosol)

20. Agmatine iminohydrolase, EC 3.5.3.12
   H2O + Agmatine => NH3 + N-Carbamoylputrescine  (cytosol)

21. N-Carbamoylputrescine amidohydrolase, EC 3.5.1.53
   H2O + 2 H+ + N-Carbamoylputrescine => CO2 + NH3 + Putrescine  (cytosol)

22. N2-Acetyl-L-ornithine amidohydrolase, EC 3.5.1.14, 3.5.1.16
   H2O + N-Acetylornithine => Acetate + Ornithine  (cytosol)

23. Creatinine amidohydrolase, EC 3.5.2.10
   H2O + Creatinine => Creatine  (cytosol)

24. 4-Guanidinobutanamide amidohydrolase, EC 3.5.1.4
   H2O + 4-Guanidinobutanamide => NH3 + 4-Guanidinobutanoate  (cytosol)

25. trans-4-Hydroxy-L-proline:NAD+ 5-oxidoreductase, EC 1.5.1.2, 1.5.1.12
   NAD + trans-4-Hydroxy-L-proline <=> NADH + H+ + 3-Hydroxy-L-1-pyrroline-5-carboxylate  (cytosol)

26. trans-4-Hydroxy-L-proline:NADP+ 5-oxidoreductase, EC 1.5.1.2, 1.5.1.12
   NADP + trans-4-Hydroxy-L-proline <=> NADPH + H+ + 3-Hydroxy-L-1-pyrroline-5-carboxylate  (cytosol)

27. N4-Acetylaminobutanal:NAD+ oxidoreductase, EC 1.2.1.3
   H2O + NAD + N4-Acetylaminobutanal => NADH + 2 H+ + 4-Acetamidobutanoate  (cytosol)

28. carbamoyl-phosphate:N2-succinyl-L-ornithine carbamoyltransferase, EC 2.1.3.11
   Carbamoylphosphate + N2-Succinyl-L-ornithine <=> Phosphate + N-Succinyl-L-citrulline  (cytosol)

Subsystem: Arginine and proline metabolism